De Novo Triacylglycerol Biosynthesis TG(16:0/18:1(9Z)/24:0) (SMP0073989, PW075005)

Organism: Bos taurus
Category: Metabolic

Summary
A triglyceride (TG, triacylglycerol, TAG, or triacylglyceride) is an ester derived from glycerol and three fatty acids. Triglycerides are the main constituents of body fat in humans and other animals, as well as vegetable fat. They are also present in the blood to enable the bidirectional transference of adipose fat and blood glucose from the liver, and are a major component of human skin oils (Wikipedia). De novo biosynthesis of triglycerides is also known as the phosphatidic acid pathway, and it is mainly associated with the liver and adipose tissue. All membrane-localized enzymes are coloured dark green in the image. First, dihydroxyacetone phosphate (or glycerone phosphate) from glycolysis is used by the cytosolic enzyme glycerol-3-phosphate dehydrogenase [NAD(+)] to synthesize sn-glycerol 3-phosphate. Second, the mitochondrial outer membrane enzyme glycerol-3-phosphate acyltransferase esterifies an acyl-group to the sn-1 position of sn-glycerol 3-phosphate to form 1-acyl-sn-glycerol 3-phosphate (lysophosphatidic acid or LPA). The next three steps are localized to the endoplasmic reticulum membrane. The enzyme 1-acyl-sn-glycerol-3-phosphate acyltransferase converts LPA into phosphatidic acid (1,2-diacyl-sn-glycerol 3-phosphate) by esterifying an acyl-group to the sn-2 position of the glycerol backbone. Next, magnesium-dependent phosphatidate phosphatase catalyzes the conversion of phosphatidic acid into diacylglycerol. Last, the enzyme diacylglycerol O-acyltransferase synthesizes triacylglycerol from diacylglycerol and a fatty acyl-CoA.

Proteins
Glycerol-3-phosphate dehydrogenase [NAD(+)], cytoplasmic (GPD1, Q5EA88); Dihydroxyacetone phosphate acyltransferase (GNPAT, A4IF87); Lipin 1 (LPIN1, E1BPE8); Diacylglycerol O-acyltransferase 1 (DGAT1, Q8MK44); 1-acyl-sn-glycerol-3-phosphate acyltransferase alpha (AGPAT1, Q95JH2)

Metabolites
Coenzyme A; DG(16:0/18:1(9Z)/0:0); Dihydroxyacetone phosphate; Glycerol 3-phosphate; Hydrogen Ion; LPA(16:0/0:0); NAD; NADH; Oleoyl-CoA; PA(16:0/18:1(9Z)); Palmityl-CoA; Phosphate; TG(16:0/18:1(9Z)/24:0); Tetracosanoyl-CoA; Water

Reactions and transport
1. NADH + Dihydroxyacetone phosphate + Hydrogen Ion => NAD + Glycerol 3-phosphate; catalyst: Glycerol-3-phosphate dehydrogenase [NAD(+)], cytoplasmic (GPD1)
2. Palmityl-CoA + Glycerol 3-phosphate => Coenzyme A + LPA(16:0/0:0); catalyst: Dihydroxyacetone phosphate acyltransferase (GNPAT)
3. Transport: LPA(16:0/0:0) [Mitochondrial Outer Membrane] => LPA(16:0/0:0) [Endoplasmic Reticulum Membrane]
4. Oleoyl-CoA + LPA(16:0/0:0) => Coenzyme A + PA(16:0/18:1(9Z)); catalyst: 1-acyl-sn-glycerol-3-phosphate acyltransferase alpha (AGPAT1)
5. PA(16:0/18:1(9Z)) + Water => DG(16:0/18:1(9Z)/0:0) + Phosphate; catalyst: Lipin 1 (LPIN1)
6. Tetracosanoyl-CoA + DG(16:0/18:1(9Z)/0:0) => Coenzyme A + TG(16:0/18:1(9Z)/24:0); catalyst: Diacylglycerol O-acyltransferase 1 (DGAT1)

Linked pathways
Glycolysis via Dihydroxyacetone phosphate